360107.7 (emmamglass/ProbioticsAndWomensHealth): Biotin metabolism
Organism: Campylobacter hominis ATCC BAA-381
4 reactions and 3 genes.
The model file names no subsystems; reactions are grouped by the subsystem or pathway that their identifiers have in BiGG, VMH, KEGG or MetaCyc, so a group may be only a fragment of its pathway.
Identifiers like cate:C2869_14440 are KEGG genes, often of other species, which seem to stand in for this genome's matching genes.

reaction | equation | compartment | EC | gene rule | PMID
S-Adenosyl-L-Methionine:Malonyl-Coa O-Methyltransferase | S-Adenosyl-L-methionine + Malonyl-CoA ⇌ Malonyl-CoA methyl ester + S-Adenosyl-homocysteine | cytosol | 2.1.1.197 | cate:C2869_14440 | -
7,8-diaminonanoate transaminase | 8-Amino-7-oxononanoate + S-Adenosyl-L-methionine ⇌ 7-8-Diaminononanoate + S-Adenosyl-4-methylthio-2-oxobutanoate | cytosol | 2.6.1.62 | cha:CHAB381_0700 | -
Biotin:CoA ligase (AMP-forming) | BIOT + ATP → Biotinyl-5-AMP + PPi | cytosol | 6.2.1.11, 6.3.4.10, 6.3.4.11 | cha:CHAB381_0679 | -
Biotinyl-5'-AMP:apo-[carboxylase] ligase (AMP-forming) | Apo-[carboxylase] + Biotinyl-5-AMP ⇌ AMP + 2 H+ + Holo-[carboxylase] | cytosol | 6.3.4.10, 6.3.4.11, 6.3.4.15 | cha:CHAB381_0679 | -